Alanine and aspartate metabolism in Bifidobacterium pseudocatenulatum DSM 20438
Subsystem of AGORA2 Bifidobacterium pseudocatenulatum DSM 20438, a genome-scale metabolic model of Bifidobacterium pseudocatenulatum DSM 20438, version 2.01. It holds 8 reactions and 12 genes.

1. Alanine Racemase, EC 5.1.1.1
   L-alanine <=> D-alanine  (cytosol)
   Genes: 547043.6.peg.87
   Rhea 20252; KEGG R00401; MetaNetX MNXR95693

2. D-alanine--D-alanine ligase (EC 6.3.2.4)
   2 D-alanine + ATP => ADP + D-Alanyl-D-alanine + H+ + phosphate  (cytosol)
   Genes: 547043.6.peg.436
   MetaNetX MNXR614

3. Argininosuccinate Lyase, EC 4.3.2.1
   N(omega)-(L-Arginino)succinate <=> L-arginine + Fumarate  (cytosol)
   Genes: 547043.6.peg.1327
   Rhea 24023; KEGG R01086; MetaNetX MNXR95948

4. Argininosuccinate Synthase, EC 6.3.4.5
   L-aspartate + ATP + L-citrulline => AMP + N(omega)-(L-Arginino)succinate + H+ + Diphosphate  (cytosol)
   Genes: 547043.6.peg.1328
   Rhea 10935; KEGG R01954; MetaNetX MNXR95949

5. Asparagine Synthase (Glutamine-Hydrolysing), EC 6.3.5.4
   L-aspartate + ATP + L-glutamine + H2O => AMP + L-asparagine + L-glutamate + H+ + Diphosphate  (cytosol)
   Rhea 12231; KEGG R00578; MetaNetX MNXR96059

6. L-Asparagine Amidohydrolase / Cyanoamino Acid Metabolism / Nitrogen Metabolism Ec:3.5.1.1 Ec:3.5.1.38
   L-asparagine + H2O => L-aspartate + Ammonium  (cytosol)
   Genes: 547043.6.peg.1520
   MetaNetX MNXR81754

7. L-aspartase, EC 4.3.1.1
   L-aspartate => Fumarate + Ammonium  (cytosol)
   Genes: 547043.6.peg.484 or 547043.6.peg.485
   Rhea 16604; KEGG R00490; MetaNetX MNXR96099

8. Aspartate Transaminase, EC 2.6.1.1
   2-Oxoglutarate + L-aspartate <=> L-glutamate + Oxaloacetate  (cytosol)
   Genes: 547043.6.peg.1226 or 547043.6.peg.374 or 547043.6.peg.425 or 547043.6.peg.73 or 547043.6.peg.771
   Rhea 21827; KEGG R00355; MetaNetX MNXR96079